Gut microbiome atlas model msp_0250: Lipopolysaccharide biosynthesis
Organism: [Ruminococcus] lactaris (metagenomic species pangenome msp_0250)
4 reactions.
The model file names no subsystems; reactions are grouped by the subsystem or pathway that their identifiers have in BiGG, VMH, KEGG or MetaCyc, so a group may be only a fragment of its pathway.

- H2O + UDP-3-O-(beta-hydroxymyristoyl)-N-acetylglucosamine => Acetate + UDP-3-O-(beta-hydroxymyristoyl)-D-glucosamine in the cytosol. UDP-3-O-acetylglucosamine deacetylase (EC 3.5.1.-), no gene assigned.
- UDP-3-O-(beta-hydroxymyristoyl)-D-glucosamine + HMA => H+ + UDP-2,3-bis(3-hydroxytetradecanoyl)glucosamine + ACP in the cytosol. UDP-3-O-(3-hydroxymyristoyl)glucosamine acyltransferase (EC 2.3.1.-), no gene assigned.
- ATP + Lipid A disaccharide => ADP + Lipid IV(A) in the cytosol. ATP:2,3,2',3'-tetrakis(3-hydroxytetradecanoyl)-D-glucosaminyl-beta- (EC 2.7.1.130), no gene assigned.
- kdo2-lipid iva + Dodecanoyl-ACP => Lauroyl-KDO2-lipid IV(A) + ACP in the cytosol. Endotoxin Synthesis (lauroyl transferase) (EC 2.3.1.-), no gene assigned.